# Pyrimidine metabolism - Pseudomonas aeruginosa PAO1-VE13
KEGG pathway paev00240
Organism: Pseudomonas aeruginosa PAO1-VE13 (Prokaryotes > Bacteria > other Gammaproteobacteria > Pseudomonas)
Derived from the reference map by orthology, which does not show that the pathway is active here.
Class: Metabolism > Nucleotide metabolism

## Pyrimidine degradation, uracil => beta-alanine, thymine => 3-aminoisobutanoate (module M00046, complete in this genome)
1. Uracil <=> 5,6-Dihydrouracil. 5,6-Dihydrouracil + NAD+ <=> Uracil + NADH + H+ (R00977, EC 1.3.1.1). Catalysed by dihydropyrimidine dehydrogenase (NAD+) subunit PreT: N297_451; dihydropyrimidine dehydrogenase (NAD+) subunit PreA: N297_450.
2. 5,6-Dihydrouracil <=> 3-Ureidopropionate. 5,6-Dihydrouracil + H2O <=> 3-Ureidopropionate (R02269, EC 3.5.2.2). Catalysed by dihydropyrimidinase: hydA (N297_452).
3. 3-Ureidopropionate => beta-Alanine. 3-Ureidopropionate + H2O <=> beta-Alanine + CO2 + Ammonia (R00905, EC 3.5.1.6). Catalysed by beta-ureidopropionase / N-carbamoyl-L-amino-acid hydrolase: N297_454.
4. New starting compound: Thymine <=> (R)-5,6-Dihydrothymine. (R)-5,6-Dihydrothymine + NAD+ <=> Thymine + NADH + H+ (R11026, EC 1.3.1.1). Catalysed by dihydropyrimidine dehydrogenase (NAD+) subunit PreT: N297_451; dihydropyrimidine dehydrogenase (NAD+) subunit PreA: N297_450.
5. (R)-5,6-Dihydrothymine <=> (R)-3-Ureidoisobutyrate. (R)-5,6-Dihydrothymine + H2O <=> (R)-3-Ureidoisobutyrate (R03055, EC 3.5.2.2). Catalysed by dihydropyrimidinase: hydA.
6. (R)-3-Ureidoisobutyrate => (R)-3-Amino-2-methylpropanoate. (R)-3-Ureidoisobutyrate + H2O <=> (R)-3-Amino-2-methylpropanoate + CO2 + Ammonia (R04666, EC 3.5.1.6). Catalysed by beta-ureidopropionase / N-carbamoyl-L-amino-acid hydrolase: N297_454.

## Pyrimidine deoxyribonucleotide biosynthesis, UDP => dTTP (module M00938, complete in this genome)
1. UDP => dUDP. dUDP + Thioredoxin disulfide + H2O <=> Thioredoxin + UDP (R02018, EC 1.17.4.1). Catalysed by ribonucleoside-diphosphate reductase alpha chain: N297_1194, N297_5685; ribonucleoside-diphosphate reductase beta chain: N297_1193.
2. dUDP <=> dUTP. ATP + dUDP <=> ADP + dUTP (R02331, EC 2.7.4.6). Catalysed by nucleoside-diphosphate kinase: ndk (N297_3932).
3. dUTP => dUMP. dUTP + H2O <=> dUMP + Diphosphate (R02100, EC 3.6.1.23). Catalysed by dUTP diphosphatase: dut (N297_5501).
4. dUMP => dTMP. dUMP + 5,10-Methylenetetrahydrofolate <=> Dihydrofolate + dTMP (R02101, EC 2.1.1.45). Catalysed by thymidylate synthase: thyA (N297_351).
5. dTMP => dTDP. ATP + dTMP <=> ADP + dTDP (R02094, EC 2.7.4.9). Catalysed by dTMP kinase: tmk (N297_3067).
6. dTDP <=> dTTP. ATP + dTDP <=> ADP + dTTP (R02093, EC 2.7.4.6). Catalysed by nucleoside-diphosphate kinase: ndk.

## Pyrimidine ribonucleotide biosynthesis, UMP => UDP/UTP,CDP/CTP (module M00052, complete in this genome)
1. UMP <=> UDP. ATP + UMP <=> ADP + UDP (R00158, EC 2.7.4.22). Catalysed by uridylate kinase: pyrH (N297_3778).
2. UDP <=> UTP. ATP + UDP <=> ADP + UTP (R00156, EC 2.7.4.6). Catalysed by nucleoside-diphosphate kinase: ndk.
3. UTP => CTP. ATP + UTP + Ammonia <=> ADP + Orthophosphate + CTP (R00571, EC 6.3.4.2). Catalysed by CTP synthase: pyrG (N297_3761). Alternatively: ATP + UTP + L-Glutamine + H2O <=> ADP + Orthophosphate + CTP + L-Glutamate (R00573, EC 6.3.4.2). Catalysed by CTP synthase: pyrG.
4. CTP <=> CDP. ATP + CDP <=> ADP + CTP (R00570, EC 2.7.4.6). Catalysed by nucleoside-diphosphate kinase: ndk.

## Deoxyribonucleotide biosynthesis, ADP/GDP/CDP/UDP => dATP/dGTP/dCTP/dUTP (module M00053, complete in this genome)
1. ADP => dADP. dADP + Thioredoxin disulfide + H2O <=> Thioredoxin + ADP (R02017, EC 1.17.4.1). Catalysed by ribonucleoside-diphosphate reductase alpha chain: N297_1194, N297_5685; ribonucleoside-diphosphate reductase beta chain: N297_1193.
2. dADP => dATP. ATP + dADP <=> ADP + dATP (R01137, EC 2.7.4.6). Catalysed by nucleoside-diphosphate kinase: ndk.
3. New starting compound: GDP => dGDP. dGDP + Thioredoxin disulfide + H2O <=> GDP + Thioredoxin (R02019, EC 1.17.4.1). Catalysed by ribonucleoside-diphosphate reductase alpha chain: N297_1194, N297_5685; ribonucleoside-diphosphate reductase beta chain: N297_1193.
4. dGDP => dGTP. ATP + dGDP <=> ADP + dGTP (R01857, EC 2.7.4.6). Catalysed by nucleoside-diphosphate kinase: ndk.
5. New starting compound: CDP => dCDP. dCDP + Thioredoxin disulfide + H2O <=> Thioredoxin + CDP (R02024, EC 1.17.4.1). Catalysed by ribonucleoside-diphosphate reductase alpha chain: N297_1194, N297_5685; ribonucleoside-diphosphate reductase beta chain: N297_1193.
6. dCDP <=> dCTP. ATP + dCDP <=> ADP + dCTP (R02326, EC 2.7.4.6). Catalysed by nucleoside-diphosphate kinase: ndk.
7. New starting compound: UDP => dUDP. Reaction R02018 (N297_1194, N297_5685, N297_1193), as in step 1 of module M00938.
8. dUDP <=> dUTP. Reaction R02331 (ndk), as in step 2 of module M00938.

## De novo pyrimidine biosynthesis, glutamine (+ PRPP) => UMP (module M00051, partly present)
1. L-Glutamine => Carbamoyl phosphate. 2 ATP + L-Glutamine + HCO3- + H2O <=> 2 ADP + Orthophosphate + L-Glutamate + Carbamoyl phosphate (R00575, EC 6.3.5.5). Catalysed by carbamoyl-phosphate synthase large subunit: carB (N297_4921); carbamoyl-phosphate synthase small subunit: carA (N297_4923).
2. Carbamoyl phosphate => N-Carbamoyl-L-aspartate. Carbamoyl phosphate + L-Aspartate <=> Orthophosphate + N-Carbamoyl-L-aspartate (R01397, EC 2.1.3.2). Catalysed by aspartate carbamoyltransferase catalytic subunit: pyrB (N297_413).
3. N-Carbamoyl-L-aspartate <=> (S)-Dihydroorotate. (S)-Dihydroorotate + H2O <=> N-Carbamoyl-L-aspartate (R01993, EC 3.5.2.3). Catalysed by dihydroorotase: pyrC (N297_3650), pyrC (N297_412), N297_5729.
4. (S)-Dihydroorotate <=> Orotate. (S)-Dihydroorotate + Quinone <=> Orotate + Hydroquinone (R01868, EC 1.3.5.2). Catalysed by dihydroorotate dehydrogenase: pyrD (N297_3156).
5. Orotate + 5-Phospho-alpha-D-ribose 1-diphosphate <=> Orotidine 5'-phosphate. Orotidine 5'-phosphate + Diphosphate <=> Orotate + 5-Phospho-alpha-D-ribose 1-diphosphate (R01870, EC 2.4.2.10). Catalysed by orotate phosphoribosyltransferase: pyrE (N297_5511).
6. Orotidine 5'-phosphate => UMP. Orotidine 5'-phosphate <=> UMP + CO2 (R00965, EC 4.1.1.23). Catalysed by orotidine-5'-phosphate decarboxylase: pyrF (N297_2979).

## Further reactions
Uracil => UMP. UMP + Diphosphate <=> Uracil + 5-Phospho-alpha-D-ribose 1-diphosphate (R00966, EC 2.4.2.9). Catalysed by uracil phosphoribosyltransferase: upp (N297_4801); pyrimidine operon attenuation protein / uracil phosphoribosyltransferase: pyrR (N297_414).
UMP => Uridine. UMP + H2O <=> Uridine + Orthophosphate (R00963, EC 3.1.3.5). Catalysed by 5'/3'-nucleotidase: surE (N297_3749).
UMP => Uracil. UMP + H2O <=> Uracil + D-Ribose 5-phosphate (R12955, EC 3.2.2.10). Catalysed by pyrimidine/purine-5'-nucleotide nucleosidase: N297_4247.
Uridine <=> Uracil. Uridine + Orthophosphate <=> Uracil + alpha-D-Ribose 1-phosphate (R01876, EC 2.4.2.2). Catalysed by purine/pyrimidine-nucleoside phosphorylase: N297_1618.
dUMP => dUDP. ATP + dUMP <=> ADP + dUDP (R02098, EC 2.7.4.9). Catalysed by dTMP kinase: tmk.
dUMP => Deoxyuridine. dUMP + H2O <=> Deoxyuridine + Orthophosphate (R02102, EC 3.1.3.5). Catalysed by 5'/3'-nucleotidase: surE.
dTMP => Thymidine. dTMP + H2O <=> Thymidine + Orthophosphate (R01569, EC 3.1.3.5). Catalysed by 5'/3'-nucleotidase: surE.
dTMP => Thymine. dTMP + H2O <=> Thymine + 2-Deoxy-D-ribose 1-phosphate (R12956, EC 3.2.2.10). Catalysed by pyrimidine/purine-5'-nucleotide nucleosidase: N297_4247.
Thymidine <=> Thymine + 2-Deoxy-D-ribose 1-phosphate. Thymidine + Orthophosphate <=> Thymine + 2-Deoxy-D-ribose 1-phosphate (R01570, EC 2.4.2.2). Catalysed by purine/pyrimidine-nucleoside phosphorylase: N297_1618.
dTTP => dTMP. dTTP + H2O <=> dTMP + Diphosphate (R11323, EC 3.6.1.9, 3.6.1.-). Catalysed by nucleoside triphosphate diphosphatase: N297_967; nucleoside triphosphate pyrophosphatase: maf (N297_4624).
UTP => UMP. UTP + H2O <=> UMP + Diphosphate (R00662, EC 3.6.1.9, 3.6.1.-). Catalysed by nucleoside triphosphate diphosphatase: N297_967; nucleoside triphosphate pyrophosphatase: maf; UTP pyrophosphatase: N297_573.
UTP => dUTP. UTP + Formate <=> dUTP + CO2 + H2O (R11635, EC 1.1.98.6). Catalysed by ribonucleoside-triphosphate reductase (formate): nrdD (N297_1982).
CTP => CMP. CTP + H2O <=> CMP + Diphosphate (R00515, EC 3.6.1.9, 3.6.1.-). Catalysed by nucleoside triphosphate diphosphatase: N297_967; nucleoside triphosphate pyrophosphatase: maf.
CMP => Cytosine. CMP + H2O <=> Cytosine + D-Ribose 5-phosphate (R00510, EC 3.2.2.10). Catalysed by pyrimidine/purine-5'-nucleotide nucleosidase: N297_4247.
Cytosine => Uracil. Cytosine + H2O <=> Uracil + Ammonia (R00974, EC 3.5.4.1). Catalysed by cytosine/creatinine deaminase: codA (N297_448).
Cytosine <=> Cytidine. Cytidine + Orthophosphate <=> Cytosine + alpha-D-Ribose 1-phosphate (R02296, EC 2.4.2.2). Catalysed by purine/pyrimidine-nucleoside phosphorylase: N297_1618.
CMP => Cytidine. CMP + H2O <=> Cytidine + Orthophosphate (R00511, EC 3.1.3.5). Catalysed by 5'/3'-nucleotidase: surE.
CMP <=> CDP. ATP + CMP <=> ADP + CDP (R00512, EC 2.7.4.25). Catalysed by CMP/dCMP kinase: cmk (N297_3274).
dCMP => Deoxycytidine. dCMP + H2O <=> Deoxycytidine + Orthophosphate (R01664, EC 3.1.3.5). Catalysed by 5'/3'-nucleotidase: surE.
dCMP <=> dCDP. ATP + dCMP <=> ADP + dCDP (R01665, EC 2.7.4.25). Catalysed by CMP/dCMP kinase: cmk.
2'-Deoxy-5-hydroxymethylcytidine-5'-diphosphate => 2'-Deoxy-5-hydroxymethylcytidine-5'-triphosphate. 2'-Deoxy-5-hydroxymethylcytidine-5'-diphosphate + ATP <=> 2'-Deoxy-5-hydroxymethylcytidine-5'-triphosphate + ADP (R00139, EC 2.7.4.6). Catalysed by nucleoside-diphosphate kinase: ndk.
dCTP => dUTP. dCTP + H2O <=> dUTP + Ammonia (R02325, EC 3.5.4.13). Catalysed by dCTP deaminase: dcd (N297_3603).
CTP => dCTP. CTP + Formate <=> dCTP + CO2 + H2O (R11636, EC 1.1.98.6). Catalysed by ribonucleoside-triphosphate reductase (formate): nrdD.
5-Methylcytosine => Thymine. 5-Methylcytosine + H2O <=> Thymine + Ammonia (R01411, EC 3.5.4.1). Catalysed by cytosine/creatinine deaminase: codA.
3'-UMP => Uridine. 3'-UMP + H2O <=> Uridine + Orthophosphate (R01877, EC 3.1.3.6). Catalysed by 5'/3'-nucleotidase: surE.
3'-CMP => Cytidine. 3'-CMP + H2O <=> Cytidine + Orthophosphate (R02370, EC 3.1.3.6). Catalysed by 5'/3'-nucleotidase: surE.

## Modules complete in this genome
Pyrimidine degradation, uracil => beta-alanine, thymine => 3-aminoisobutanoate (M00046)
Pyrimidine ribonucleotide biosynthesis, UMP => UDP/UTP,CDP/CTP (M00052)
Deoxyribonucleotide biosynthesis, ADP/GDP/CDP/UDP => dATP/dGTP/dCTP/dUTP (M00053)
Pyrimidine deoxyribonucleotide biosynthesis, UDP => dTTP (M00938)
